BUTANOATE METABOLISM in an organism or community that the file does not name
Subsystem of reduced_model_S40 (LewisLabUCSD/iCHO3K), a genome-scale metabolic model of an organism or community that the file does not name. It holds 5 reactions and 10 genes.

reaction | equation | compartment | EC | gene rule | PMID
ACOAD1fm: Butanoyl-CoA:oxygen 2-oxidoreductase | FAD + butanoyl-coa → FADH2 + crotonoyl-coa | mitochondrion | 1.3.3.6, 1.3.8.1, 1.3.8.7 | Acads or Acadm or Acadsb or Acad11 or Acad9 | -
3HBCDm: 3-hydroxybutyryl-CoA dehydratase, mitochondrial | h2o + crotonoyl-coa ⇌ (r)-3-hydroxybutanoyl-coa(4-) | mitochondrion | 4.2.1.55 | Echdc2 | -
BDHm: (R)-3-Hydroxybutanoate:NAD+ oxidoreductase | NAD+ + (r)-3-hydroxybutanoate ⇌ H+ + NADH + acetoacetate | mitochondrion | 1.1.1.30 | Bdh1 or Bdh1 | -
HGDm: 2-Hydroxyglutarate:(acceptor) 2-oxidoreductase | FAD + 2-hydroxyglutarate → 2-oxoglutarate + FADH2 | mitochondrion | 1.1.99.2 | L2hgdh or D2hgdh | -
HMR_0719 | H+ + NADH + 2-oxoglutarate → NAD+ + 2-hydroxyglutarate | cytosol | - | Phgdh | -

Genes: Acads, Acadm, Acadsb, Acad11, Acad9, Echdc2, Bdh1, L2hgdh, D2hgdh, Phgdh